Peptide metabolism in Fusobacterium periodonticum 1_1_41FAA
Subsystem of AGORA 1.03 Fusobacterium periodonticum 1_1_41FAA, a genome-scale metabolic model of Fusobacterium periodonticum 1_1_41FAA. It holds 18 reactions and 3 genes.

reaction | equation | compartment | EC | gene rule | PMID
ALAASP1c: Hydrolysis of L-alanyl-L-aspartate | L-alanyl-L-aspartate + H2O <=> L-alanine + L-aspartate(1-) | cytosol | - | 469621.3.peg.1007 or 469621.3.peg.181 or 469621.3.peg.362 | -
ALAGLN1c: Hydrolysis of L-alanyl-L-glutamine | L-alanyl-L-glutamine + H2O <=> L-alanine + L-glutamine | cytosol | - | 469621.3.peg.1007 or 469621.3.peg.181 or 469621.3.peg.362 | -
ALAGLU1c: Hydrolysis of L-alanyl-L-glutamate | L-alanyl-L-glutamate + H2O <=> L-alanine + L-glutamate(1-) | cytosol | - | 469621.3.peg.1007 or 469621.3.peg.181 or 469621.3.peg.362 | -
ALAGLY1c: Hydrolysis of L-alanylglycine | L-alanylglycine + H2O <=> L-alanine + Glycine | cytosol | - | 469621.3.peg.1007 or 469621.3.peg.181 or 469621.3.peg.362 | -
ALAHIS1c: Hydrolysis of L-alanyl-L-histidine | L-alanyl-L-histidine + H2O <=> L-alanine + L-histidine | cytosol | - | 469621.3.peg.1007 or 469621.3.peg.181 or 469621.3.peg.362 | -
ALALEU1c: Hydrolysis of L-alanyl-L-leucine | L-alanyl-L-leucine + H2O <=> L-alanine + L-leucine | cytosol | - | 469621.3.peg.1007 or 469621.3.peg.181 or 469621.3.peg.362 | -
ALATHR1c: Hydrolysis of L-alanyl-L-threonine | L-alanyl-L-threonine + H2O <=> L-alanine + L-threonine | cytosol | - | 469621.3.peg.1007 or 469621.3.peg.181 or 469621.3.peg.362 | -
METALA1c: Hydrolysis of L-methionyl-L-alanine | H2O + L-methionyl-L-alanine <=> L-alanine + L-methionine | cytosol | - | 469621.3.peg.1007 or 469621.3.peg.181 or 469621.3.peg.362 | -
GLYMET1c: Hydrolysis of Glycyl-L-methionine | Glycyl-L-methionine + H2O <=> Glycine + L-methionine | cytosol | - | 469621.3.peg.1007 or 469621.3.peg.181 or 469621.3.peg.362 | -
GLYASN1c: Hydrolysis of Glycyl-L-asparagine | Glycyl-L-asparagine + H2O <=> L-asparagine + Glycine | cytosol | - | 469621.3.peg.1007 or 469621.3.peg.181 or 469621.3.peg.362 | -
GLYASP1c: Hydrolysis of Glycyl-L-aspartate | Glycyl-L-aspartate + H2O <=> L-aspartate(1-) + Glycine | cytosol | - | 469621.3.peg.1007 or 469621.3.peg.181 or 469621.3.peg.362 | -
GLYGLN1c: Hydrolysis of Glycyl-L-glutamine | Glycyl-L-glutamine + H2O <=> L-glutamine + Glycine | cytosol | - | 469621.3.peg.1007 or 469621.3.peg.181 or 469621.3.peg.362 | -
GLYGLU1c: Hydrolysis of Glycyl-L-glutamate | Glycyl-L-glutamate + H2O <=> L-glutamate(1-) + Glycine | cytosol | - | 469621.3.peg.1007 or 469621.3.peg.181 or 469621.3.peg.362 | -
GLYLEUHYDROc: Hydrolysis of Glycylleucine | Glycylleucine + H2O <=> Glycine + L-leucine | cytosol | 3.4.11.2 | 469621.3.peg.1007 or 469621.3.peg.181 or 469621.3.peg.362 | -
GLYPHEHYc: Hydrolysis of Glycylphenylalanine | Glycylphenylalanine + H2O <=> Glycine + L-phenylalanine | cytosol | 3.4.11.2, 3.4.13 | 469621.3.peg.1007 or 469621.3.peg.181 or 469621.3.peg.362 | -
GLYPROPRO1c: Hydrolysis of Prolylglycine | Glycylproline + H2O <=> Glycine + L-proline | cytosol | 3.4.13.18 | 469621.3.peg.1007 or 469621.3.peg.181 or 469621.3.peg.362 | -
GLYTYR1c: Hydrolysis of Glycyl-L-tyrosine | Glycyl-L-tyrosine + H2O <=> Glycine + L-tyrosine | cytosol | - | 469621.3.peg.1007 or 469621.3.peg.181 or 469621.3.peg.362 | -
AMPTASEGC: Gly-Cys aminopeptidase | Gly-Cys + H2O => L-cysteine + Glycine | cytosol | - | 469621.3.peg.1007 or 469621.3.peg.181 or 469621.3.peg.362 | -